One subsystem of Path2Models BMID000000141228, a genome-scale metabolic model of Staphylococcus aureus (strain MSSA476): 1 reaction and 2 genes.
The model assigns no subsystems; reactions are grouped by the KEGG pathway of their KEGG reaction, so a group may be only a fragment of its pathway. Arrows are two-way because the pipeline did not curate directions.

- CoA + 3-oxo-3-phenylpropionyl-CoA <-> acetyl-CoA(4-) + benzoyl-CoA in the intracellular. R05506 (EC 2.3.1.-, 2.3.1.16), encoded by SAS0207 or SAS2441. KEGG R05506.

Genes: SAS0207, SAS2441

Subsystem: Ethylbenzene degradation